Amino Acid Metabolism in Rubeoparvulum massiliense mt6
Subsystem of EMBL GEMs Rubeoparvulum massiliense mt6, a genome-scale metabolic model of Rubeoparvulum massiliense mt6. It holds 3 reactions and 3 genes.
The model file names no subsystems; reactions are grouped by the subsystem or pathway that their identifiers have in BiGG, VMH, KEGG or MetaCyc, so a group may be only a fragment of its pathway.

- L-Alanine + H2O + NAD+ -> H+ + NADH + Ammonium + Pyruvate in the cytosol. L-alanine dehydrogenase (EC 1.4.1.1), encoded by WP_048602219.1.
- N2-Acetyl-L-ornithine + L-Glutamate <-> N-Acetyl-L-glutamate + Ornithine in the cytosol. Ornithine transacetylase (EC 2.3.1.35), encoded by WP_048601176.1 or WP_048601461.1.
- ATP + CoA + Indole 3 acetate -> AMP + Diphosphate + S-2-(indol-3-yl)acetyl-CoA in the cytosol. Phenylacetate-CoA ligase (indoleacetate), no gene assigned.